Methane metabolism in Escherichia coli KTE190
Subsystem of AGORA2 Escherichia coli KTE190, a genome-scale metabolic model of Escherichia coli KTE190, version 2.01. It holds 6 reactions and 7 genes.

reaction | equation | compartment | EC | gene rule | PMID
D-arabino-3-Hexulose 6-phosphate formaldehyde-lyase | formaldehyde + D-ribulose 5-phosphate(2-) <=> D-arabino-6-Phospho-hex-3-ulose | cytosol | 4.1.2.43 | A13Q_RS08055 | -
6-phospho-3-hexuloisomerase | D-arabino-6-Phospho-hex-3-ulose <=> D-Fructose 6-phosphate | cytosol | 5.3.1.27 | A13Q_RS08050 or (A13Q_RS03110 or WP_001149573.1) | -
alpha,beta-Dihydroxyethyl-TPP:formaldehyde glycolaldehydetransferase | alpha,beta-Dihydroxyethyl-ThDP + formaldehyde <=> glycerone + proton + Thiamine diphosphate | cytosol | - | WP_000006832.1 | -
D-Xylulose-5-phosphate:formaldehyde glycolaldehydetransferase | formaldehyde + D-xylulose 5-phosphate(2-) <=> glycerone + Glyceraldehyde 3-phosphate | cytosol | - | WP_000006832.1 | -
formaldehyde dehydrogenase | hydroxymethylglutathione + Nicotinamide adenine dinucleotide <=> S-formylglutathionate(1-) + proton + Nicotinamide adenine dinucleotide - reduced | cytosol | 1.1.1, 1.1.1.284 | WP_000842102.1 or A13Q_RS19545 | -
S-(hydroxymethyl)glutathione:NADP+ oxidoreductase | S-(hydroxymethyl)glutathione(1-) + Nicotinamide adenine dinucleotide phosphate <=> S-formylglutathionate(1-) + proton + Nicotinamide adenine dinucleotide phosphate - reduced | cytosol | 1.1.1.284 | WP_000842102.1 or A13Q_RS19545 | -